Terpenoid backbone biosynthesis in Salinispira pacifica
Subsystem of KBase model GCF_000507245.1, a genome-scale metabolic model of Salinispira pacifica. It holds 9 reactions and 6 genes.
The model file names no subsystems; reactions are grouped by the subsystem or pathway that their identifiers have in BiGG, VMH, KEGG or MetaCyc, so a group may be only a fragment of its pathway.

1. (R)-Mevalonate:NADP+ oxidoreductase (CoA acylating), EC 1.1.1.34
   2 NADPH + 2 H+ + HMG-CoA => 2 NADP + CoA + Mevalonic acid  (cytosol)

2. ATP:(R)-mevalonate 5-phosphotransferase, EC 2.7.1.36
   ATP + Mevalonic acid <=> ADP + H+ + 5-phosphomevalonate  (cytosol)
   Genes: L21SP2_RS13935

3. ATP:(R)-5-phosphomevalonate phosphotransferase, EC 2.7.4.2
   ATP + H+ + 5-phosphomevalonate => ADP + 5-diphosphomevalonate  (cytosol)

4. ATP:(R)-5-diphosphomevalonate carboxy-lyase (adding ATP; isopentenyl-diphosphate-forming), EC 4.1.1.33
   ATP + 5-diphosphomevalonate => ADP + Phosphate + CO2 + Isopentenyldiphosphate  (cytosol)
   Genes: L21SP2_RS13920 and L21SP2_RS13915

5. trans,trans-Farnesyl-diphosphate:isopentenyl-diphosphate farnesyltranstransferase, EC 2.5.1.29
   Isopentenyldiphosphate + Farnesyldiphosphate => PPi + H+ + Geranylgeranyl diphosphate  (cytosol)
   Genes: L21SP2_RS08975 or L21SP2_RS08975

6. Dimethylallyl-diphosphate:isopentenyl-diphosphate, EC 2.5.1.1
   Isopentenyldiphosphate + DMAPP => PPi + H+ + Geranyldiphosphate  (cytosol)
   Genes: L21SP2_RS08975

7. Geranyl-diphosphate:isopentenyl-diphosphate geranyltrans-transferase, EC 2.5.1.10
   Isopentenyldiphosphate + Geranyldiphosphate => PPi + H+ + Farnesyldiphosphate  (cytosol)
   Genes: L21SP2_RS08975

8. Undecaprenyl diphosphate synthase, EC 2.5.1.31
   8 Isopentenyldiphosphate + Farnesyldiphosphate <=> 8 PPi + 8 H+ + Bactoprenyl diphosphate  (cytosol)
   Genes: L21SP2_RS15930 and L21SP2_RS06205

9. Isopentenyl-diphosphate delta3-delta2-isomerase, EC 5.3.3.2
   Isopentenyldiphosphate => DMAPP  (cytosol)